One subsystem of Clostridium_18 (cgj-tang/MAMBO_MCMC_run), a genome-scale metabolic model of Clostridium novyi NT: 6 reactions and 1 gene.
The model file names no subsystems; reactions are grouped by the subsystem or pathway that their identifiers have in BiGG, VMH, KEGG or MetaCyc, so a group may be only a fragment of its pathway.

reaction | equation | compartment | EC | gene rule | PMID
hydroxycinnamoyl CoA anthocyanidin 3 5 diglucoside 5 O glucoside 6 O hydroxycinnamoyltransferase | 4-Coumaroyl-CoA + Pelargonin <-> CoA + Pelargonidin 3-O-beta-D-glucoside 5-O-(6-coumaroyl-beta-D-glucoside) | cytosol_0 | 2.3.1.153 | fig|386415.7.peg.136 | -
hydroxycinnamoyl CoA anthocyanidin 3 5 diglucoside 5 O glucoside 6 O hydroxycinnamoyltransferase | Caffeoyl-CoA + Cyanin <-> CoA + Cyanidin 3-glucoside 5-caffeoylglucoside | cytosol_0 | 2.3.1.153 | fig|386415.7.peg.136 | -
hydroxycinnamoyl CoA anthocyanidin 3 5 diglucoside 5 O glucoside 6 O hydroxycinnamoyltransferase | Caffeoyl-CoA + Delphin <-> CoA + Delphinidin 3-glucoside 5-caffoyl-glucoside | cytosol_0 | 2.3.1.153 | fig|386415.7.peg.136 | -
hydroxycinnamoyl CoA anthocyanidin 3 5 diglucoside 5 O glucoside 6 O hydroxycinnamoyltransferase | 4-Coumaroyl-CoA + Delphin <-> CoA + Delphinidin 3-O-beta-D-glucoside 5-O-(6-coumaroyl-beta-D-glucoside) | cytosol_0 | 2.3.1.153 | fig|386415.7.peg.136 | -
hydroxycinnamoyl CoA anthocyanidin 3 5 diglucoside 5 O glucoside 6 O hydroxycinnamoyltransferase | Caffeoyl-CoA + Pelargonin <-> CoA + Pelargonidin 3-glucoside 5-caffeoylglucoside | cytosol_0 | 2.3.1.153 | fig|386415.7.peg.136 | -
hydroxycinnamoyl CoA anthocyanidin 3 5 diglucoside 5 O glucoside 6 O hydroxycinnamoyltransferase | 4-Coumaroyl-CoA + Cyanin <-> CoA + Cyanidin 3-O-beta-D-glucoside 5-O-(6-coumaroyl-beta-D-glucoside) | cytosol_0 | 2.3.1.153 | fig|386415.7.peg.136 | -

Subsystem: Anthocyanin biosynthesis